Eubacterium hallii DSM 3353 (cgj-tang/MAMBO_MCMC_run): Fatty acid synthesis
Organism: Anaerobutyricum hallii DSM 3353
62 reactions and 10 genes.
The model file names no subsystems; reactions are grouped by the subsystem or pathway that their identifiers have in BiGG, VMH, KEGG or MetaCyc, so a group may be only a fragment of its pathway.

- 10-methyl-undecanoyl-ACP + H+ + Malonyl-[acyl-carrier protein] → 12-methyl-3-oxo-tridecanoyl-ACP + acyl carrier protein + CO2 in the cytosol. 10-methyl-undecanoyl-ACPmalonyl-[acyl-carrier-protein] C-acyltransferase (decarboxylating) (EC 2.3.1.41), encoded by 0000000.0.peg.1950 [g12] and 0000000.0.peg.1955 [g13].
- 12-methyl-3-oxo-tridecanoyl-ACP + H+ + NADPH ⇌ 12-methyl-3-hydroxy-tridecanoyl-ACP + NADP+ in the cytosol. 12-methyl-3-oxo-tridecanoyl-ACPNADP+ oxidoreductase (EC 1.1.1.100), encoded by 0000000.0.peg.1581 [g8] or 0000000.0.peg.1764 [g9] or 0000000.0.peg.1954 [g10] or 0000000.0.peg.56 [g11].
- 12-methyl-3-hydroxy-tridecanoyl-ACP → 12-methyl-trans-tridec-2-enoyl-ACP + H2O in the cytosol. 12-methyl-3-hydroxy-tridecanoyl-ACP hydro-lyase (EC 4.2.1.59), encoded by 0000000.0.peg.1957 [g6].
- 10-methyl-dodecanoyl-ACP + H+ + Malonyl-[acyl-carrier protein] → 12-methyl-3-oxo-tetra-decanoyl-ACP + acyl carrier protein + CO2 in the cytosol. 10-methyl-dodecanoyl-ACPmalonyl-[acyl-carrier-protein] C-acyltransferase (decarboxylating) (EC 2.3.1.41), encoded by 0000000.0.peg.1950 [g12] and 0000000.0.peg.1955 [g13].
- 12-methyl-3-oxo-tetra-decanoyl-ACP + H+ + NADPH ⇌ 12-methyl-3-hydroxy-tetra-decanoyl-ACP + NADP+ in the cytosol. 12-methyl-3-oxo-tetra-decanoyl-ACPNADP+ oxidoreductase (EC 1.1.1.100), encoded by 0000000.0.peg.1581 [g8] or 0000000.0.peg.1764 [g9] or 0000000.0.peg.1954 [g10] or 0000000.0.peg.56 [g11].
- 12-methyl-3-hydroxy-tetra-decanoyl-ACP → 12-methyl-trans-tetra-dec-2-enoyl-ACP + H2O in the cytosol. 12-methyl-3-hydroxy-tetra-decanoyl-ACP hydro-lyase (EC 4.2.1.59), encoded by 0000000.0.peg.1957 [g6].
- 11-methyl-dodecanoyl-ACP + H+ + Malonyl-[acyl-carrier protein] → 13-methyl-3-oxo-tetra-decanoyl-ACP + acyl carrier protein + CO2 in the cytosol. 11-methyl-dodecanoyl-ACPmalonyl-[acyl-carrier-protein] C-acyltransferase (decarboxylating) (EC 2.3.1.41), encoded by 0000000.0.peg.1950 [g12] and 0000000.0.peg.1955 [g13].
- 13-methyl-3-oxo-tetra-decanoyl-ACP + H+ + NADPH ⇌ 13-methyl-3-hydroxy-tetra-decanoyl-ACP + NADP+ in the cytosol. 13-methyl-3-oxo-tetra-decanoyl-ACPNADP+ oxidoreductase (EC 1.1.1.100), encoded by 0000000.0.peg.1581 [g8] or 0000000.0.peg.1764 [g9] or 0000000.0.peg.1954 [g10] or 0000000.0.peg.56 [g11].
- 13-methyl-3-hydroxy-tetra-decanoyl-ACP → 13-methyl-trans-tetra-dec-2-enoyl-ACP + H2O in the cytosol. 13-methyl-3-hydroxy-tetra-decanoyl-ACP hydro-lyase (EC 4.2.1.59), encoded by 0000000.0.peg.1957 [g6].
- 12-methyl-tridecanoyl-ACP + H+ + Malonyl-[acyl-carrier protein] → 14-methyl-3-oxo-pentadecanoyl-ACP + acyl carrier protein + CO2 in the cytosol. 12-methyl-tridecanoyl-ACPmalonyl-[acyl-carrier-protein] C-acyltransferase (decarboxylating) (EC 2.3.1.41), encoded by 0000000.0.peg.1950 [g12] and 0000000.0.peg.1955 [g13].
- 14-methyl-3-oxo-pentadecanoyl-ACP + H+ + NADPH ⇌ 14-methyl-3-hydroxy-pentadecanoyl-ACP + NADP+ in the cytosol. 14-methyl-3-oxo-pentadecanoyl-ACPNADP+ oxidoreductase (EC 1.1.1.100), encoded by 0000000.0.peg.1581 [g8] or 0000000.0.peg.1764 [g9] or 0000000.0.peg.1954 [g10] or 0000000.0.peg.56 [g11].
- 14-methyl-3-hydroxy-pentadecanoyl-ACP → 14-methyl-trans-pentadec-2-enoyl-ACP + H2O in the cytosol. 14-methyl-3-hydroxy-pentadecanoyl-ACP hydro-lyase (EC 4.2.1.59), encoded by 0000000.0.peg.1957 [g6].
- 12-methyl-tetra-decanoyl-ACP + H+ + Malonyl-[acyl-carrier protein] → 14-methyl-3-oxo-hexa-decanoyl-ACP + acyl carrier protein + CO2 in the cytosol. 12-methyl-tetra-decanoyl-ACPmalonyl-[acyl-carrier-protein] C-acyltransferase (decarboxylating) (EC 2.3.1.41), encoded by 0000000.0.peg.1950 [g12] and 0000000.0.peg.1955 [g13].
- 14-methyl-3-oxo-hexa-decanoyl-ACP + H+ + NADPH ⇌ 14-methyl-3-hydroxy-hexa-decanoyl-ACP + NADP+ in the cytosol. 14-methyl-3-oxo-hexa-decanoyl-ACPNADP+ oxidoreductase (EC 1.1.1.100), encoded by 0000000.0.peg.1581 [g8] or 0000000.0.peg.1764 [g9] or 0000000.0.peg.1954 [g10] or 0000000.0.peg.56 [g11].
- 14-methyl-3-hydroxy-hexa-decanoyl-ACP → 14-methyl-trans-hexa-dec-2-enoyl-ACP + H2O in the cytosol. 14-methyl-3-hydroxy-hexa-decanoyl-ACP hydro-lyase (EC 4.2.1.59), encoded by 0000000.0.peg.1957 [g6].
- 13-methyl-tetra-decanoyl-ACP + H+ + Malonyl-[acyl-carrier protein] → 15-methyl-3-oxo-hexa-decanoyl-ACP + acyl carrier protein + CO2 in the cytosol. 13-methyl-tetra-decanoyl-ACPmalonyl-[acyl-carrier-protein] C-acyltransferase (decarboxylating) (EC 2.3.1.41), encoded by 0000000.0.peg.1950 [g12] and 0000000.0.peg.1955 [g13].
- 15-methyl-3-oxo-hexa-decanoyl-ACP + H+ + NADPH ⇌ 15-methyl-3-hydroxy-hexa-decanoyl-ACP + NADP+ in the cytosol. 15-methyl-3-oxo-hexa-decanoyl-ACPNADP+ oxidoreductase (EC 1.1.1.100), encoded by 0000000.0.peg.1581 [g8] or 0000000.0.peg.1764 [g9] or 0000000.0.peg.1954 [g10] or 0000000.0.peg.56 [g11].
- 15-methyl-3-hydroxy-hexa-decanoyl-ACP → 15-methyl-trans-hexa-dec-2-enoyl-ACP + H2O in the cytosol. 15-methyl-3-hydroxy-hexa-decanoyl-ACP hydro-lyase (EC 4.2.1.59), encoded by 0000000.0.peg.1957 [g6].
- 2-methylpropionyl-ACP,isobutyryl-ACP + H+ + Malonyl-[acyl-carrier protein] → 4-methyl-3-oxo-pentanoyl-ACP + acyl carrier protein + CO2 in the cytosol. 2-methylpropionyl-ACPmalonyl-[acyl-carrier-protein] C-acyltransferase (decarboxylating) (EC 2.3.1.41), encoded by 0000000.0.peg.1950 [g12] and 0000000.0.peg.1955 [g13].
- 4-methyl-3-oxo-pentanoyl-ACP + H+ + NADPH ⇌ 4-methyl-3-hydroxy-pentanoyl-ACP + NADP+ in the cytosol. 4-methyl-3-oxo-pentanoyl-ACPNADP+ oxidoreductase (EC 1.1.1.100), encoded by 0000000.0.peg.1581 [g8] or 0000000.0.peg.1764 [g9] or 0000000.0.peg.1954 [g10] or 0000000.0.peg.56 [g11].
- 4-methyl-3-hydroxy-pentanoyl-ACP → 4-methyl-trans-pent-2-enoyl-ACP + H2O in the cytosol. 4-methyl-3-hydroxy-pentanoyl-ACP hydro-lyase (EC 4.2.1.59), encoded by 0000000.0.peg.1957 [g6].
- 3-methylbutanoyl-ACP,isovaleryl-ACP + H+ + Malonyl-[acyl-carrier protein] → 5-methyl-3-oxo-hexanoyl-ACP + acyl carrier protein + CO2 in the cytosol. 3-methylbutanoyl-ACPmalonyl-[acyl-carrier-protein] C-acyltransferase (decarboxylating) (EC 2.3.1.41), encoded by 0000000.0.peg.1950 [g12] and 0000000.0.peg.1955 [g13].
- 5-methyl-3-oxo-hexanoyl-ACP + H+ + NADPH ⇌ 5-methyl-3-hydroxy-hexanoyl-ACP + NADP+ in the cytosol. 5-methyl-3-oxo-hexanoyl-ACPNADP+ oxidoreductase (EC 1.1.1.100), encoded by 0000000.0.peg.1581 [g8] or 0000000.0.peg.1764 [g9] or 0000000.0.peg.1954 [g10] or 0000000.0.peg.56 [g11].
- 5-methyl-3-hydroxy-hexanoyl-ACP → 5-methyl-trans-hex-2-enoyl-ACP + H2O in the cytosol. 5-methyl-3-hydroxy-hexanoyl-ACP hydro-lyase (EC 4.2.1.59), encoded by 0000000.0.peg.1957 [g6].
- 2-methylbutanoyl-ACP,2-methylbutyryl-ACP + H+ + Malonyl-[acyl-carrier protein] → 4-methyl-3-oxo-hexanoyl-ACP + acyl carrier protein + CO2 in the cytosol. 4-methyl-3-oxo-hexanoyl-ACPmalonyl-[acyl-carrier-protein] C-acyltransferase (decarboxylating) (EC 2.3.1.41), encoded by 0000000.0.peg.1950 [g12] and 0000000.0.peg.1955 [g13].
- 4-methyl-3-oxo-hexanoyl-ACP + H+ + NADPH ⇌ 4-methyl-3-hydroxy-hexanoyl-ACP + NADP+ in the cytosol. 4-methyl-3-oxo-hexanoyl-ACPNADP+ oxidoreductase (EC 1.1.1.100), encoded by 0000000.0.peg.1581 [g8] or 0000000.0.peg.1764 [g9] or 0000000.0.peg.1954 [g10] or 0000000.0.peg.56 [g11].
- 4-methyl-3-hydroxy-hexanoyl-ACP → 4-methyl-trans-hex-2-enoyl-ACP + H2O in the cytosol. 4-methyl-3-hydroxy-hexanoyl-ACP hydro-lyase (EC 4.2.1.59), encoded by 0000000.0.peg.1957 [g6].
- 4-methyl-pentanoyl-ACP + H+ + Malonyl-[acyl-carrier protein] → 6-methyl-3-oxo-heptanoyl-ACP + acyl carrier protein + CO2 in the cytosol. 4-methyl-pentanoyl-ACPmalonyl-[acyl-carrier-protein] C-acyltransferase (decarboxylating) (EC 2.3.1.41), encoded by 0000000.0.peg.1950 [g12] and 0000000.0.peg.1955 [g13].
- 6-methyl-3-oxo-heptanoyl-ACP + H+ + NADPH ⇌ 6-methyl-3-hydroxy-heptanoyl-ACP + NADP+ in the cytosol. 6-methyl-3-oxo-heptanoyl-ACPNADP+ oxidoreductase (EC 1.1.1.100), encoded by 0000000.0.peg.1581 [g8] or 0000000.0.peg.1764 [g9] or 0000000.0.peg.1954 [g10] or 0000000.0.peg.56 [g11].
- 6-methyl-3-hydroxy-heptanoyl-ACP → 6-methyl-trans-hept-2-enoyl-ACP + H2O in the cytosol. 6-methyl-3-hydroxy-heptanoyl-ACP hydro-lyase (EC 4.2.1.59), encoded by 0000000.0.peg.1957 [g6].
- 4-methyl-hexanoyl-ACP + H+ + Malonyl-[acyl-carrier protein] → 6-methyl-3-oxo-octanoyl-ACP + acyl carrier protein + CO2 in the cytosol. 4-methyl-hexanoyl-ACPmalonyl-[acyl-carrier-protein] C-acyltransferase (decarboxylating) (EC 2.3.1.41), encoded by 0000000.0.peg.1950 [g12] and 0000000.0.peg.1955 [g13].
- 6-methyl-3-oxo-octanoyl-ACP + H+ + NADPH ⇌ 6-methyl-3-hydroxy-octanoyl-ACP + NADP+ in the cytosol. 6-methyl-3-oxo-octanoyl-ACPNADP+ oxidoreductase (EC 1.1.1.100), encoded by 0000000.0.peg.1581 [g8] or 0000000.0.peg.1764 [g9] or 0000000.0.peg.1954 [g10] or 0000000.0.peg.56 [g11].
- 6-methyl-3-hydroxy-octanoyl-ACP → 6-methyl-trans-oct-2-enoyl-ACP + H2O in the cytosol. 6-methyl-3-hydroxy-octanoyl-ACP hydro-lyase (EC 4.2.1.59), encoded by 0000000.0.peg.1957 [g6].
- 5-methyl-hexanoyl-ACP + H+ + Malonyl-[acyl-carrier protein] → 7-methyl-3-oxo-octanoyl-ACP + acyl carrier protein + CO2 in the cytosol. 5-methyl-hexanoyl-ACPmalonyl-[acyl-carrier-protein] C-acyltransferase (decarboxylating) (EC 2.3.1.41), encoded by 0000000.0.peg.1950 [g12] and 0000000.0.peg.1955 [g13].
- 7-methyl-3-oxo-octanoyl-ACP + H+ + NADPH ⇌ 7-methyl-3-hydroxy-octanoyl-ACP + NADP+ in the cytosol. 7-methyl-3-oxo-octanoyl-ACPNADP+ oxidoreductase (EC 1.1.1.100), encoded by 0000000.0.peg.1581 [g8] or 0000000.0.peg.1764 [g9] or 0000000.0.peg.1954 [g10] or 0000000.0.peg.56 [g11].
- 7-methyl-3-hydroxy-octanoyl-ACP → 7-methyl-trans-oct-2-enoyl-ACP + H2O in the cytosol. 7-methyl-3-hydroxy-octanoyl-ACP hydro-lyase (EC 4.2.1.59), encoded by 0000000.0.peg.1957 [g6].
- 6-methyl-heptanoyl-ACP + H+ + Malonyl-[acyl-carrier protein] → 8-methyl-3-oxo-nonanoyl-ACP + acyl carrier protein + CO2 in the cytosol. 6-methyl-heptanoyl-ACPmalonyl-[acyl-carrier-protein] C-acyltransferase (decarboxylating) (EC 2.3.1.41), encoded by 0000000.0.peg.1950 [g12] and 0000000.0.peg.1955 [g13].
- 8-methyl-3-oxo-nonanoyl-ACP + H+ + NADPH ⇌ 8-methyl-3-hydroxy-nonanoyl-ACP + NADP+ in the cytosol. 8-methyl-3-oxo-nonanoyl-ACPNADP+ oxidoreductase (EC 1.1.1.100), encoded by 0000000.0.peg.1581 [g8] or 0000000.0.peg.1764 [g9] or 0000000.0.peg.1954 [g10] or 0000000.0.peg.56 [g11].
- 8-methyl-3-hydroxy-nonanoyl-ACP → 8-methyl-trans-non-2-enoyl-ACP + H2O in the cytosol. 8-methyl-3-hydroxy-nonanoyl-ACP hydro-lyase (EC 4.2.1.59), encoded by 0000000.0.peg.1957 [g6].
- 6-methyl-octanoyl-ACP + H+ + Malonyl-[acyl-carrier protein] → 8-methyl-3-oxo-decanoyl-ACP + acyl carrier protein + CO2 in the cytosol. 6-methyl-octanoyl-ACPmalonyl-[acyl-carrier-protein] C-acyltransferase (decarboxylating) (EC 2.3.1.41), encoded by 0000000.0.peg.1950 [g12] and 0000000.0.peg.1955 [g13].
- 8-methyl-3-oxo-decanoyl-ACP + H+ + NADPH ⇌ 8-methyl-3-hydroxy-decanoyl-ACP + NADP+ in the cytosol. 8-methyl-3-oxo-decanoyl-ACPNADP+ oxidoreductase (EC 1.1.1.100), encoded by 0000000.0.peg.1581 [g8] or 0000000.0.peg.1764 [g9] or 0000000.0.peg.1954 [g10] or 0000000.0.peg.56 [g11].
- 8-methyl-3-hydroxy-decanoyl-ACP → 8-methyl-trans-dec-2-enoyl-ACP + H2O in the cytosol. 8-methyl-3-hydroxy-decanoyl-ACP hydro-lyase (EC 4.2.1.59), encoded by 0000000.0.peg.1957 [g6].
- 7-methyl-octanoyl-ACP + H+ + Malonyl-[acyl-carrier protein] → 9-methyl-3-oxo-decanoyl-ACP + acyl carrier protein + CO2 in the cytosol. 7-methyl-octanoyl-ACPmalonyl-[acyl-carrier-protein] C-acyltransferase (decarboxylating) (EC 2.3.1.41), encoded by 0000000.0.peg.1950 [g12] and 0000000.0.peg.1955 [g13].
- 9-methyl-3-oxo-decanoyl-ACP + H+ + NADPH ⇌ 9-methyl-3-hydroxy-decanoyl-ACP + NADP+ in the cytosol. 9-methyl-3-oxo-decanoyl-ACPNADP+ oxidoreductase (EC 1.1.1.100), encoded by 0000000.0.peg.1581 [g8] or 0000000.0.peg.1764 [g9] or 0000000.0.peg.1954 [g10] or 0000000.0.peg.56 [g11].
- 9-methyl-3-hydroxy-decanoyl-ACP → 9-methyl-trans-dec-2-enoyl-ACP + H2O in the cytosol. 9-methyl-3-hydroxy-decanoyl-ACP hydro-lyase (EC 4.2.1.59), encoded by 0000000.0.peg.1957 [g6].
- 8-methyl-decanoyl-ACP + H+ + Malonyl-[acyl-carrier protein] → 10-methyl-3-oxo-dodecanoyl-ACP + acyl carrier protein + CO2 in the cytosol. 8-methyl-decanoyl-ACPmalonyl-[acyl-carrier-protein] C-acyltransferase (decarboxylating) (EC 2.3.1.41), encoded by 0000000.0.peg.1950 [g12] and 0000000.0.peg.1955 [g13].
- 10-methyl-3-oxo-dodecanoyl-ACP + H+ + NADPH ⇌ 10-methyl-3-hydroxy-dodecanoyl-ACP + NADP+ in the cytosol. 10-methyl-3-oxo-dodecanoyl-ACPNADP+ oxidoreductase (EC 1.1.1.100), encoded by 0000000.0.peg.1581 [g8] or 0000000.0.peg.1764 [g9] or 0000000.0.peg.1954 [g10] or 0000000.0.peg.56 [g11].
- 10-methyl-3-hydroxy-dodecanoyl-ACP → 10-methyl-trans-dodec-2-enoyl-ACP + H2O in the cytosol. 10-methyl-3-hydroxy-dodecanoyl-ACP hydro-lyase (EC 4.2.1.59), encoded by 0000000.0.peg.1957 [g6].
- 8-methyl-nonanoyl-ACP + H+ + Malonyl-[acyl-carrier protein] → 10-methyl-3-oxo-undecanoyl-ACP + acyl carrier protein + CO2 in the cytosol. 8-methyl-nonanoyl-ACPmalonyl-[acyl-carrier-protein] C-acyltransferase (decarboxylating) (EC 2.3.1.41), encoded by 0000000.0.peg.1950 [g12] and 0000000.0.peg.1955 [g13].
- 10-methyl-3-oxo-undecanoyl-ACP + H+ + NADPH ⇌ 10-methyl-3-hydroxy-undecanoyl-ACP + NADP+ in the cytosol. 10-methyl-3-oxo-undecanoyl-ACPNADP+ oxidoreductase (EC 1.1.1.100), encoded by 0000000.0.peg.1581 [g8] or 0000000.0.peg.1764 [g9] or 0000000.0.peg.1954 [g10] or 0000000.0.peg.56 [g11].
- 10-methyl-3-hydroxy-undecanoyl-ACP → 10-methyl-trans-undec-2-enoyl-ACP + H2O in the cytosol. 10-methyl-3-hydroxy-undecanoyl-ACP hydro-lyase (EC 4.2.1.59), encoded by 0000000.0.peg.1957 [g6].
- 9-methyl-decanoyl-ACP + H+ + Malonyl-[acyl-carrier protein] → 11-methyl-3-oxo-dodecanoyl-ACP + acyl carrier protein + CO2 in the cytosol. 9-methyl-decanoyl-ACPmalonyl-[acyl-carrier-protein] C-acyltransferase (decarboxylating) (EC 2.3.1.41), encoded by 0000000.0.peg.1950 [g12] and 0000000.0.peg.1955 [g13].
- 11-methyl-3-oxo-dodecanoyl-ACP + H+ + NADPH ⇌ 11-methyl-3-hydroxy-dodecanoyl-ACP + NADP+ in the cytosol. 11-methyl-3-oxo-dodecanoyl-ACPNADP+ oxidoreductase (EC 1.1.1.100), encoded by 0000000.0.peg.1581 [g8] or 0000000.0.peg.1764 [g9] or 0000000.0.peg.1954 [g10] or 0000000.0.peg.56 [g11].
- 11-methyl-3-hydroxy-dodecanoyl-ACP → 11-methyl-trans-dodec-2-enoyl-ACP + H2O in the cytosol. 11-methyl-3-hydroxy-dodecanoyl-ACP hydro-lyase (EC 4.2.1.59), encoded by 0000000.0.peg.1957 [g6].
- (R)-3-hydroxybutanoyl-CoA(4-) ⇌ crotonoyl-CoA(4-) + H2O in the cytosol. 3-hydroxyacyl-CoA ((R)-3-hydroxybutanoyl-CoA) (EC 4.2.1.55), encoded by 0000000.0.peg.61 [g206].
- ATP + CoA + Fatty acid (Anteiso-C15:0) ⇌ fa4coa,Anteiso-C15:0 CoA Anteisopentadecanoyl-CoA + AMP + Diphosphate in the cytosol. fatty-acid--CoA ligase (ANTEISO15) (EC 6.2.1.3), encoded by 0000000.0.peg.1032 [g216] or 0000000.0.peg.273 [g217].
- ATP + CoA + Fatty acid (Anteiso-C17:0) ⇌ fa12coa,Anteiso-C17:0 CoA Anteisoheptadecanoyl-CoA + AMP + Diphosphate in the cytosol. fatty-acid--CoA ligase (ANTEISO17) (EC 6.2.1.3), encoded by 0000000.0.peg.1032 [g216] or 0000000.0.peg.273 [g217].
- ATP + CoA + Fatty acid (Iso-C14:0) ⇌ AMP + fa1coa,Iso-C14:0 CoA Isotetradecanoyl-CoA + Diphosphate in the cytosol. fatty-acid--CoA ligase (ISO14) (EC 6.2.1.3), encoded by 0000000.0.peg.1032 [g216] or 0000000.0.peg.273 [g217].
- ATP + CoA + Fatty acid (Iso-C15:0) ⇌ AMP + fa3coa,Iso-C15:0 CoA Isopentadecanoyl-CoA + Diphosphate in the cytosol. fatty-acid--CoA ligase (ISO15) (EC 6.2.1.3), encoded by 0000000.0.peg.1032 [g216] or 0000000.0.peg.273 [g217].
- ATP + CoA + Fatty acid (iso-C16:0) ⇌ AMP + fa6coa,Iso-C16:0 CoA Isohexadecanoyl-CoA + Diphosphate in the cytosol. fatty-acid--CoA ligase (ISO16) (EC 6.2.1.3), encoded by 0000000.0.peg.1032 [g216] or 0000000.0.peg.273 [g217].
- ATP + CoA + Fatty acid (Iso-C17:0) ⇌ AMP + fa11coa, Iso-C17:0 CoA Isoheptadecanoyl-CoA + Diphosphate in the cytosol. fatty-acid--CoA ligase (ISO17) (EC 6.2.1.3), encoded by 0000000.0.peg.1032 [g216] or 0000000.0.peg.273 [g217].
- 2 H+ + Malonyl-[acyl-carrier protein] + Myristoyl-ACP (n-C14:0ACP) + NADPH → R-3-hydroxypalmitoyl-[acyl-carrier protein] + acyl carrier protein + CO2 + NADP+ in the cytosol. 3-hydroxy-palmetoyl-ACP synthesis (EC 2.3.1.41), no gene assigned.